One subsystem of Path2Models BMID000000140966, a genome-scale metabolic model of Chloroflexus aurantiacus (strain ATCC 29366 / DSM 635 / J-10-fl): 4 reactions and 2 genes.
The model assigns no subsystems; reactions are grouped by the KEGG pathway of their KEGG reaction, so a group may be only a fragment of its pathway. Arrows are two-way because the pipeline did not curate directions.

1. R08827
   H(+) + H2O + Dopaxanthin <=> Betalamic acid + L-dopa zwitterion  (intracellular)

2. R08825
   H(+) + H2O + Portulacaxanthin II <=> Betalamic acid + L-tyrosine zwitterion  (intracellular)

3. R08835
   H(+) + Miraxanthin-V + H2O <=> dopamine + Betalamic acid  (intracellular)

4. 3,4-Dihydroxy-L-phenylalanine carboxy-lyase, EC 4.1.1.25, 4.1.1.28
   H(+) + L-dopa zwitterion <=> CO(2) + dopamine  (intracellular)
   Genes: Caur_2842 or MetaCyc_GIXU_2888_MONOMER

Subsystem: Betalain biosynthesis